Pathway: Nitrogen cycle - Paenibacillus donghaensis
KEGG pathway pdh01310
Organism: Paenibacillus donghaensis (Prokaryotes > Bacteria > Bacilli > Paenibacillus)
Derived from the reference map by orthology, which does not show that the pathway is active here.
Class: Pathway map

[Reactions]
- Nitrogen => Ammonia. 16 ATP + Nitrogen + 8 Reduced ferredoxin + 8 H+ + 16 H2O <=> 16 Orthophosphate + 16 ADP + 8 Oxidized ferredoxin + 2 Ammonia + Hydrogen (R05185, EC 1.18.6.1). Catalysed by nitrogenase molybdenum-iron protein alpha chain: nifD (B9T62_25640); nitrogenase iron protein NifH: nifH (B9T62_25645); nitrogenase molybdenum-iron protein beta chain: nifK (B9T62_25635).
- Nitrite => Ammonia. Ammonia + 3 NAD+ + 2 H2O <=> Nitrite + 3 NADH + 3 H+ (R00787, EC 1.7.1.4). Catalysed by nitrite reductase [NAD(P)H] small subunit: nirD (B9T62_11010), nirD (B9T62_21665); nitrite reductase [NAD(P)H] large subunit: B9T62_11005, B9T62_21670.

[Modules complete in this genome]
- Nitrogen fixation, nitrogen => ammonia (M00175)
